. (ModelSEED/MicrobiomeNotebooks), a genome-scale metabolic model of Bifidobacterium pseudocatenulatum DSM 20438 = JCM 1200 = LMG 10505: subsystems with one or two reactions
The model file names no subsystems; reactions are grouped by the subsystem or pathway that their identifiers have in BiGG, VMH, KEGG or MetaCyc, so a group may be only a fragment of its pathway.

- NAD + (R)-1,2-Propanediol ⇌ NADH + H+ + D-Lactaldehyde in the cytosol. (R)-Propane-1,2-diol:NAD+ oxidoreductase (EC 1.1.1.77), encoded by HGADJN_02215 or HGADJN_02345.
Subsystem: methylglyoxal degradation VI

- H2O + Isochorismate → Pyruvate + 2,3-Dihydroxy-2,3-dihydrobenzoate in the cytosol. Isochorismate pyruvate-hydrolase (EC 3.3.2.1), encoded by HGADJN_01985.
Subsystem: Biosynthesis of siderophore group nonribosomal peptides

- S-Ribosylhomocysteine → Homocysteine + 4-5-dihydroxy-2-3-pentanedione in the cytosol. S-ribosylhomocysteine lyase (EC 4.4.1.21), encoded by HGADJN_02730.
Subsystem: S-adenosyl-L-methionine cycle I

- 1-4-Dihydroxy-2-naphthoate + Farnesylfarnesylgeraniol → CO2 + PPi + 2-Demethylmenaquinol 8 in the cytosol. 1,4-dihydroxy-2-naphthoate octaprenyltransferase (EC 2.5.1.74), encoded by HGADJN_02070.
- H2O + GTP → Formate + H+ + 7,8-Dihydroneopterin 3'-triphosphate in the cytosol. GTP 7,8-8,9-dihydrolase (EC 3.5.4.16), encoded by HGADJN_02255.
Subsystem: superpathway of chorismate metabolism

- H2O + PPi → 2 Phosphate + H+ in the cytosol. diphosphate phosphohydrolase (EC 3.6.1.1), encoded by HGADJN_08170.
Subsystem: (aminomethyl)phosphonate degradation

- H2O + Inositol 1-phosphate → Phosphate + L-Inositol in the cytosol. 1D-myo-Inositol 1-phosphate phosphohydrolase (EC 3.1.3.25), encoded by HGADJN_03115.
- H2O + Inositol 4-phosphate → Phosphate + L-Inositol in the cytosol. 1D-myo-Inositol 4-phosphate phosphohydrolase (EC 3.1.3.25), encoded by HGADJN_03115.
Subsystem: Inositol phosphate metabolism

- NAD + (S)-3-Hydroxybutyryl-CoA ⇌ NADH + H+ + Acetoacetyl-CoA in the cytosol. (S)-3-Hydroxybutanoyl-CoA:NAD+ oxidoreductase (EC 1.1.1.211, 1.1.1.35), encoded by HGADJN_03925.
- 2 Acetyl-CoA ⇌ CoA + Acetoacetyl-CoA in the cytosol. Acetyl-CoA:acetyl-CoA C-acetyltransferase (EC 2.3.1.9), encoded by HGADJN_04060.
Subsystem: Fatty Acid Degradation

- H2O + Lauroyl-CoA → CoA + H+ + ddca in the cytosol. lauroyl-CoA hydrolase (EC 3.1.2.2), encoded by HGADJN_02275.
Subsystem: sporopollenin precursors biosynthesis

- H2O + Estrone 3-sulfate ⇌ Sulfate + H+ + Estrone in the cytosol. Estrone 3-sulfate sulfohydrolase (EC 3.1.6.1, 3.1.6.2), encoded by HGADJN_02915 or HGADJN_08395.
Subsystem: Steroid hormone biosynthesis

- Pyruvate + L-Aspartate4-semialdehyde → 2 H2O + H+ + Dihydrodipicolinate in the cytosol. L-Aspartate-4-semialdehyde hydro-lyase (adding pyruvate and cyclizing) (EC 4.2.1.52), encoded by HGADJN_07380 or HGADJN_09100.
Subsystem: L-lysine biosynthesis I

- Glycerol [cytosol] ⇌ Glycerol [extracellular]. glycerol transport in/out via diffusion reversible, encoded by HGADJN_08315.
Subsystem: glycerol degradation I

- Glycerol-3-phosphate + strcoa → CoA + 1-octadecanoyl-sn-glycerol 3-phosphate in the cytosol. acyl-CoA:sn-glycerol-3-phosphate 1-O-acyltransferase (EC 2.3.1.15), encoded by HGADJN_00970.
Subsystem: superpathway of phospholipid biosynthesis I (bacteria)

- Phosphate + Oxaloacetate + H+ ⇌ H2O + CO2 + Phosphoenolpyruvate in the cytosol. phosphate:oxaloacetate carboxy-lyase (adding phosphate;phosphoenolpyruvate-forming) (EC 4.1.1.31), encoded by HGADJN_00090.
- CoA + Pyruvate → Acetyl-CoA + Formate in the cytosol. Acetyl-CoA:formate C-acetyltransferase (EC 2.3.1.54), encoded by HGADJN_05750.
Subsystem: Pyruvate metabolism

- ATP + Lipoate → PPi + Lipoyl-AMP in the cytosol. ATP:lipoate adenylyltransferase (EC 2.7.7.63), encoded by HGADJN_07530.
- ATP + (R)-Lipoic acid → PPi + Lipoyl-AMP in the cytosol. ATP:lipoate adenylyltransferase (EC 2.7.7.63), encoded by HGADJN_07530.
Subsystem: Lipoic acid metabolism

- ATP + BIOT → PPi + Biotinyl-5-AMP in the cytosol. Biotin:CoA ligase (AMP-forming) (EC 6.2.1.11, 6.3.4.10, 6.3.4.11), encoded by HGADJN_01325.
- Biotinyl-5-AMP + Apo-[carboxylase] ⇌ AMP + H+ + Holo-[carboxylase] in the cytosol. Biotinyl-5'-AMP:apo-[carboxylase] ligase (AMP-forming) (EC 6.3.4.10, 6.3.4.11, 6.3.4.15), encoded by HGADJN_01325.
Subsystem: Biotin metabolism

- H+ + H2CO3 ⇌ H2O + CO2 in the cytosol. carbonate hydro-lyase (carbon-dioxide-forming) (EC 4.2.1.1), encoded by HGADJN_00080.
- 2 H+ + Carbamate → CO2 + NH3 in the cytosol. carbamate hydro-lyase (EC 3.5.1.110, 4.2.1.104), no gene assigned.
Subsystem: Nitrogen metabolism

- 2-Oxoglutarate + L-Tyrosine ⇌ L-Glutamate + p-hydroxyphenylpyruvate in the cytosol. L-Tyrosine:2-oxoglutarate aminotransferase (EC 2.6.1.1, 2.6.1.5, 2.6.1.57), encoded by HGADJN_01025 or HGADJN_01285 or HGADJN_02840 or HGADJN_04870 or HGADJN_06975 or HGADJN_01025 or HGADJN_06695.
Subsystem: Ubiquinone and other terpenoid-quinone biosynthesis

- D-fructose-1-phosphate ⇌ Glycerone-phosphate + D-Glyceraldehyde in the cytosol. D-Fructose 1-phosphate D-glyceraldehyde-3-phosphate-lyase (EC 4.1.2.13), encoded by HGADJN_00295.
Subsystem: Fructose and mannose metabolism

- Phosphoenolpyruvate + Glycerone ⇌ Pyruvate + Glycerone-phosphate in the cytosol. Phosphoenolpyruvate:glycerone phosphotransferase (EC 2.7.1.121), encoded by HGADJN_00865.
Subsystem: glycerol degradation V

- H2O + Cys-Gly ⇌ Glycine + L-Cysteine in the cytosol. L-cysteinylglycine dipeptidase (EC 3.4.11.1, 3.4.11.2, 3.4.11.23), encoded by HGADJN_01425 or HGADJN_04770 or HGADJN_05935 or HGADJN_07370.
Subsystem: Glutathione metabolism

- NAD + 6-Phospho-D-gluconate → NADH + CO2 + D-Ribulose5-phosphate in the cytosol. rxn11040 (EC 1.1.1.343, 1.1.1.44), encoded by HGADJN_01030 or HGADJN_03650.
Subsystem: heterolactic fermentation

- H+ + Fumarate + Acetoacetate ⇌ H2O + Fumarylacetoacetate in the cytosol. 4-fumarylacetoacetate fumarylhydrolase (EC 3.7.1.2), encoded by HGADJN_08290.
- H+ + L-Tyrosine → Tyramine + CO2 in the cytosol. L-tyrosine carboxy-lyase (tyramine-forming) (EC 4.1.1.25, 4.1.1.28), no gene assigned.
Subsystem: Tyrosine metabolism

- L-Alanine ⇌ D-Alanine in the cytosol. alanine racemase (EC 5.1.1.1), encoded by HGADJN_02745.
- ATP + 2 D-Alanine → ADP + Phosphate + H+ + Ala-Ala in the cytosol. D-AlanineD-Alanine ligase (ADP-forming) (EC 6.3.2.4), encoded by HGADJN_00975.
Subsystem: D-Alanine metabolism

- ATP + CoA + Acetoacetate → PPi + AMP + H+ + Acetoacetyl-CoA in the cytosol. Acetoacetate:CoA ligase (AMP-forming) (EC 6.2.1.16), encoded by HGADJN_04245 or HGADJN_04565 or HGADJN_05205 or HGADJN_08000.
Subsystem: Butanoate metabolism

- H2O + strcoa → CoA + H+ + ocdca in the cytosol. Stearoyl-CoA hydrolase (EC 3.1.2.2), encoded by HGADJN_02275.
Subsystem: Biosynthesis of unsaturated fatty acids

- 3-phosphoadenylylsulfate + trdrd → Adenosine 3-5-bisphosphate + H+ + Sulfite + trdox in the cytosol. adenosine 3',5'-bisphosphate,sulfite:oxidized-thioredoxin oxidoreductase (3'-phosphoadenosine-5'-phosphosulfate -forming) (EC 1.8.4.8), encoded by HGADJN_07575.
- Sulfate + 3 H+ + 2 Cytochrome c2+ → H2O + Sulfite + 2 Cytochrome c3+ in the cytosol. Sulfite:ferricytochrome-c oxidoreductase (EC 1.8.2.1), no gene assigned.
Subsystem: Sulfur metabolism

- Oxalate + Formyl-CoA ⇌ Formate + Oxalyl-CoA in the cytosol. formyl-CoA:oxalate CoA-transferase (EC 2.8.3.16), encoded by HGADJN_08145.
Subsystem: oxalate degradation II

- UDP-N-acetylglucosamine + Undecaprenylphosphate ⇌ UMP + Undecaprenyl diphospho N-acetyl-glucosamine in the cytosol. UDP-N-acetyl-D-glucosamine:undecaprenyl-phosphate N-acetyl-D-glucosamine phosphotransferase (EC 2.7.8.33), encoded by HGADJN_02500.
Subsystem: enterobacterial common antigen biosynthesis

- Succinate + Ubiquinone-8 → Fumarate + Ubiquinol-8 in the cytosol. fumarate reductase complex (i.e. FRD, involved in anaerobic respiration, repressed in aerobic respiration) (EC 1.3.5.1, 1.3.99.1), encoded by HGADJN_03415 and HGADJN_03410 and HGADJN_03410 and HGADJN_03415.
Subsystem: aerobic respiration I (cytochrome c)

- ATP + CoA + ocdca → PPi + AMP + H+ + strcoa in the cytosol. acyl-coenzyme A ligase (EC 6.2.1.3), encoded by HGADJN_04245 or HGADJN_04565 or HGADJN_05205 or HGADJN_08000.
- ATP + CoA + Myristic acid → PPi + AMP + H+ + Myristoyl-CoA in the cytosol. acyl-coenzyme A ligase (EC 6.2.1.3), encoded by HGADJN_04245 or HGADJN_04565 or HGADJN_05205 or HGADJN_08000.
Subsystem: long-chain fatty acid activation

- FAD + Succinate + H+ → Fumarate + FADH2 in the cytosol. Succinate:(acceptor) oxidoreductase (EC 1.3.99.1), encoded by HGADJN_03410 and HGADJN_03415.
Subsystem: Carbon fixation pathways in prokaryotes

- NAD + Glycerol ⇌ NADH + H+ + D-Glyceraldehyde in the cytosol. Glycerol:NAD+ oxidoreductase (EC 1.1.1.-, 1.1.1.1, 1.1.1.21), encoded by HGADJN_01710 or HGADJN_02935.
Subsystem: Glycerolipid metabolism

- H2O + 4-Nitrophenyl phosphate → Phosphate + PNP in the cytosol. 4-Nitrophenyl phosphate phosphohydrolase (EC 3.1.3.1, 3.1.3.2, 3.1.3.41), encoded by HGADJN_08775 or HGADJN_05360.
Subsystem: Aminobenzoate degradation

- S-Dihydroorotate + Ubiquinone-8 → Orotate + Ubiquinol-8 in the cytosol. (S)-dihydroorotate:quinone oxidoreductase (EC 1.3.3.1, 1.3.5.2), encoded by HGADJN_00955 or HGADJN_04475.
Subsystem: superpathway of histidine, purine, and pyrimidine biosynthesis

- ATP + Formate + GAR → ADP + Phosphate + H+ + N-Formyl-GAR in the cytosol. glycinamide ribonucleotide transformylase (EC 2.1.2.-), encoded by HGADJN_02985.
Subsystem: superpathway of purine nucleotides de novo biosynthesis II

- NADP + D-glucose-6-phosphate → NADPH + H+ + 6-phospho-D-glucono-1-5-lactone in the cytosol. D-glucose-6-phosphate:NADP+ 1-oxidoreductase (EC 1.1.1.363, 1.1.1.49), encoded by HGADJN_03665.
Subsystem: pentose phosphate pathway (oxidative branch) I

- Glyceraldehyde3-phosphate → Phosphate + enolaldehyde in the cytosol. RXN-8075, encoded by HGADJN_04855.
Subsystem: lactate biosynthesis (archaea)

- NH3 + Toxopyrimidine → H2O + H+ + (4-amino-2-methylpyrimidin-5-yl)methanaminium in the cytosol. 4-amino-5-aminomethyl-2-methylpyrimidine aminohydrolase (EC 3.5.99.2), encoded by HGADJN_08695 or HGADJN_05565.
Subsystem: base-degraded thiamine salvage

- 1-deoxy-D-xylulose5-phosphate + Iminoglycine + C-terminal Gly-NH-CH(2)-C(O)SH residue → 2 H2O + H+ + (2R,5Z)-4-methyl-5-[2-(phosphonatooxy)ethylidene]-2,5-dihydro-1,3-thiazole-2-carboxylate + C-terminal Gly-Gly residue in the cytosol. thiazole synthase (EC 2.8.1.10), encoded by HGADJN_00440.
- ATP + C-terminal Gly-Gly residue → PPi + Adenylated-ThiS-Proteins in the cytosol. ATP:[ThiS] adenylyltransferase (EC 2.7.7.73, 2.7.7.M15), encoded by HGADJN_00445.
Subsystem: thiazole biosynthesis II (aerobic bacteria)

- NADPH + H+ + 3-Ketopimeloyl-ACP-methyl-esters ⇌ NADP + 3-hydroxypimeloyl-ACP-methyl-esters in the cytosol. 3-oxo-pimeloyl-[acp] methyl ester reductase (EC 1.1.1.100), encoded by HGADJN_03615.
Subsystem: biotin biosynthesis I

- NAD + CoA + Pyruvate ⇌ NADH + CO2 + Acetyl-CoA in the cytosol. pyruvate:NAD+ 2-oxidoreductase (CoA-acetylating) (EC 1.2.1.-, 1.2.1.M10, 1.2.4.1), encoded by HGADJN_05490.
Subsystem: pyruvate fermentation to acetate and lactate I

- NADP + (2R)-2,3-dihydroxy-3-methylbutanoate ⇌ NADPH + H+ + (2S)-2-hydroxy-2-methyl-3-oxobutanoate in the cytosol. (R)-2,3-Dihydroxy-3-methylbutanoate:NADP+ oxidoreductase (isomerizing) (EC 1.1.1.86), encoded by HGADJN_00365 or HGADJN_00370 or HGADJN_00365 or HGADJN_00370.
Subsystem: superpathway of branched chain amino acid biosynthesis

- 2 H+ + 4-Amino-2-methyl-5-diphosphomethylpyrimidine + (2R,5Z)-4-methyl-5-[2-(phosphonatooxy)ethylidene]-2,5-dihydro-1,3-thiazole-2-carboxylate → CO2 + PPi + Thiamine phosphate in the cytosol. thiamin phosphate synthase (EC 2.5.1.3), encoded by HGADJN_06815.
Subsystem: thiamine diphosphate biosynthesis I (E. coli)

- H2O + 1-Hydroxy-2-methyl-2-butenyl 4-diphosphate + Oxidized-flavodoxins ⇌ 2 H+ + 2-C-methyl-D-erythritol2-4-cyclodiphosphate + Reduced-flavodoxins in the cytosol. [c0] (EC 1.17.7.3), encoded by HGADJN_06880.
Subsystem: methylerythritol phosphate pathway I

- H2O + (2R)-2-(alpha-D-Glucopyranosyloxy)-3-(phosphonooxy)propanoate → Phosphate + (2R)-2-(alpha-D-glucopyranosyloxy)-3-hydroxypropanoate in the cytosol. alpha-D-glucosyl-3-phospho-D-glycerate phosphohydrolase (EC 3.1.3.85), encoded by HGADJN_04605 or HGADJN_04645.
Subsystem: glucosylglycerate biosynthesis I

- NADP + Red-Thioredoxin ⇌ NADPH + H+ + Ox-Thioredoxin in the cytosol. NADPH-thioredoxin reductase (EC 1.8.1.9), encoded by HGADJN_09180 or HGADJN_09360.
Subsystem: thioredoxin pathway

- Phosphate + Maltotetraose ⇌ Glucose-1-phosphate + Amylotriose in the cytosol. maltodextrin phosphorylase (EC 2.4.1.1), encoded by HGADJN_00120.
Subsystem: glycogen degradation I

- L-Cysteine + Sulfur-Carrier-Proteins-ThiI → L-Alanine + C15812 in the cytosol. cysteine:[ThiI sulfur-carrier protein]-L-cysteine sulfurtransferase desulfurase, encoded by HGADJN_04185 and HGADJN_04185.
Subsystem: thiazole component of thiamine diphosphate biosynthesis I

- Inositol 3-phosphate + 5'-O-[({[(2S)-2,3-bis{[(3R,7R,11R)-3,7,11,15-tetramethylhexadecyl]oxy}propoxy]phosphinato}oxy)phosphinato]cytidine → CMP + H+ + (2S)-2,3-bis{[(3R,7R,11R)-3,7,11,15-tetramethylhexadecyl]oxy}propyl (1S,2R,3S,4S,5R,6R)-2,3,4,6-tetrahydroxy-5-(phosphonatooxy)cyclohexyl phosphate in the cytosol. [c0] (EC 2.7.8.39), encoded by HGADJN_05090.
- H2O + (2S)-2,3-bis{[(3R,7R,11R)-3,7,11,15-tetramethylhexadecyl]oxy}propyl (1S,2R,3S,4S,5R,6R)-2,3,4,6-tetrahydroxy-5-(phosphonatooxy)cyclohexyl phosphate → Phosphate + 2,3-O-diphytanyl-sn-glycero-1-phospho-myo-inositol in the cytosol. [c0], encoded by HGADJN_05090.
Subsystem: archaetidylinositol biosynthesis

- 4-(beta-D-ribofuranosyl)-N-succinylaminobenzene 5'-phosphate ⇌ Fumarate + (1S)-1-(4-aminophenyl)-1,4-anhydro-5-O-phosphonato-D-ribitol in the cytosol. [c0] (EC 4.3.2.-), encoded by HGADJN_03150.
Subsystem: tetrahydromethanopterin biosynthesis

- 2-Amino-3-carboxymuconate semialdehyde → H2O + Quinolinate in the cytosol. rxn02989, no gene assigned.
Subsystem: Tryptophan metabolism

- H+ + L-2-Amino-acetoacetate → CO2 + Aminoacetone in the cytosol. L-2-amino-3-oxobutanoate decarboxylation (spontaneous), no gene assigned.
Subsystem: aminopropanol phosphate biosynthesis II

- H2O2 + 2-Oxo-6-aminocaproate → H2O + CO2 + 5-Aminopentanoate in the cytosol. RXN-8243, no gene assigned.
Subsystem: L-lysine degradation VII

- Sulfoacetaldehyde + L-Cysteine → 2-(sulfomethyl)thiazolidine-4-carboxylic acid + H2O in the cytosol. sulfomethyl thiazolidine synthase, no gene assigned.
- sulfoethylcysteine + H2O → NH3 + Pyruvate + CoM in the cytosol. coenzyme M synthase, no gene assigned.
Subsystem: coenzyme M biosynthesis I

- NADH + CO2 + Acetyl-CoA → 3-Oxopropanoate + NAD + CoA in the cytosol. 3-Oxopropanoate:NAD+ oxidoreductase (decarboxylating, CoA-acetylating) (EC 1.2.1.18, 1.2.1.27), no gene assigned.
- L-Alanine + 3-Oxopropanoate → beta-Alanine + Pyruvate in the cytosol. L-Alanine:3-oxopropanoate aminotransferase (EC 2.6.1.18), no gene assigned.
Subsystem: beta-Alanine metabolism